seed.pwy25 in an organism or community that the file does not name
Subsystem of Bacteria_sp_5 (MetabioinfomicsLab/Sanguineti_2025_code), a genome-scale metabolic model of an organism or community that the file does not name. It holds 7 reactions and 3 genes.

- H+ + Pretyrosine -> H2O + CO2 + L-Phenylalanine in the cytosol. L-arogenate hydro-lyase (decarboxylating; L-phenylalanine-forming) (EC 4.2.1.51), encoded by mca_mca_bin_89263_contig_44350_1917_2963.
- Chorismate -> Prephenate in the cytosol. Chorismate pyruvatemutase (EC 5.4.99.5), encoded by mca_mca_bin_89263_contig_44350_1917_2963.
- H+ + Prephenate -> H2O + CO2 + Phenylpyruvate in the cytosol. prephenate hydro-lyase (decarboxylating; phenylpyruvate-forming) (EC 4.2.1.51), encoded by mca_mca_bin_89263_contig_44350_1917_2963.
- H2O + Phosphoenolpyruvate + D-Erythrose4-phosphate -> Phosphate + DAHP in the cytosol. Phosphoenolpyruvate:D-erythrose-4-phosphate C-(1-carboxyvinyl)transferase (phosphate hydrolysing, 2-carboxy-2-oxoethyl-forming) (EC 2.5.1.54, 4.1.2.15), encoded by mca_mca_bin_89263_contig_126534_6_815.
- DAHP -> Phosphate + 5-Dehydroquinate in the cytosol. 2-Dehydro-3-deoxy-D-arabino-heptonate 7-phosphate phosphate-lyase (cyclyzing) (EC 4.2.3.4, 4.6.1.3), encoded by mca_mca_bin_89263_contig_97202_1944_892.
- NADP + Shikimate <-> H+ + NADPH + 3-Dehydroshikimate in the cytosol. Shikimate:NADP+ 3-oxidoreductase (EC 1.1.1.25), no gene assigned.
- NADP + Shikimate <-> H+ + NADPH + 5-Dehydroshikimate in the cytosol. Shikimate:NADP+ 5-oxidoreductase (EC 1.1.1.25), no gene assigned.